Carbapenem biosynthesis - Actinomyces sp. zg-332
KEGG pathway actm00332
Organism: Actinomyces sp. zg-332 (Prokaryotes > Bacteria > Actinomycetota > Actinomyces)
The steps and any description are KEGG's general ones. This genome's genes are matched to them by orthology.
Class: Metabolism > Biosynthesis of other secondary metabolites

Carbapenems are broad-spectrum beta-lactam antibiotics, which are often considered as the antibiotics of last resort. A naturally occurring carbapenem, thienamycin, was first discovered in Streptomyces cattleya. This diagram shows how a simple carbapenem, carbapenem-3-carboxylate, is synthesized from malonyl-CoA and pyrroline-5-carboxylate. For structurally complex carbapenems, such as thienamycin, olivanic acid, epi-thienamycin and carbapenems of the OA-6129 group, uncertainty remains about the mechanism and timing for the inversion of the C-5 carbapenam bridgehead, the desaturation of the C-2/C-3 bond and the attachment of the C-2 and C-6 side chains.

## Reactions
  L-Glutamate => L-Glutamyl 5-phosphate. ATP + L-Glutamate <=> ADP + L-Glutamyl 5-phosphate (R00239, EC 2.7.2.11). Catalysed by glutamate 5-kinase: HCQ94_01750.
  L-Glutamyl 5-phosphate => L-Glutamate 5-semialdehyde. L-Glutamate 5-semialdehyde + Orthophosphate + NADP+ <=> L-Glutamyl 5-phosphate + NADPH + H+ (R03313, EC 1.2.1.41). Catalysed by glutamate-5-semialdehyde dehydrogenase: HCQ94_01755.
